AGORA2 Escherichia coli H30: Tetrahydrobiopterin metabolism
Organism: Escherichia coli H30
3 reactions and 2 genes.

- 6,7-dihydrobiopterin + H+ + NADH -> NAD+ + 5,6,7,8-tetrahydrobiopterin in the cytosol. 6, 7-Dihydropteridine Reductase (EC 1.5.1.34), encoded by ECH30_RS0109260.
- GTP + H2O -> 7,8-dihydroneopterin 3-triphosphate(4-) + Formate + H+ in the cytosol. GTP Cyclohydrolase I (EC 3.5.4.16), encoded by 869673.3.5033_1.peg.
- 6,7-dihydrobiopterin + H+ + NADPH -> NADP+ + 5,6,7,8-tetrahydrobiopterin in the cytosol. NADPH:6, 7-Dihydropteridine Oxidoreductase Ec:1.5.1.34, encoded by ECH30_RS0109260.

Genes: ECH30_RS0109260, 869673.3.5033_1.peg